One subsystem of Result_T_maritima_iTZ479 (ankueken/SCC), a genome-scale metabolic model of Thermotoga maritima MSB8: 8 reactions and 7 genes.

- N2-Acetyl-L-ornithine + 2-Oxoglutarate <-> N-Acetyl-L-glutamate 5-semialdehyde + L-Glutamate in the cytosol. acetylornithine transaminase (EC 2.6.1.11), encoded by TM_1785.
- N-Acetyl-L-glutamate 5-semialdehyde + NADP+ + Phosphate <-> N-Acetyl-L-glutamyl 5-phosphate + H+ + NADPH in the cytosol. N-acetyl-g-glutamyl-phosphate reductase (EC 1.2.1.38), encoded by TM_1782.
- Acetyl-CoA + L-Glutamate -> N-Acetyl-L-glutamate + CoA + H+ in the cytosol. N-acetylglutamate synthase (EC 2.3.1.1), encoded by TM_1783.
- N-Acetyl-L-glutamate + ATP -> N-Acetyl-L-glutamyl 5-phosphate + ADP in the cytosol. acetylglutamate kinase (EC 2.7.2.8), encoded by TM_1784.
- N2-Acetyl-L-ornithine + L-Glutamate <-> N-Acetyl-L-glutamate + Ornithine in the cytosol. ornithine transacetylase (EC 2.3.1.35), encoded by TM_1783.
- Carbamoyl phosphate + Ornithine <-> L-Citrulline + H+ + Phosphate in the cytosol. ornithine carbamoyltransferase (EC 2.1.3.3), encoded by TM_1097.
- L-Aspartate + ATP + L-Citrulline <-> AMP + N(omega)-(L-Arginino)succinate + H+ + Diphosphate in the cytosol. argininosuccinate synthase, reversible, encoded by TM_1780.
- N(omega)-(L-Arginino)succinate <-> L-Arginine + Fumarate in the cytosol. argininosuccinate lyase (EC 4.3.2.1), encoded by TM_1781.

Subsystem: Arginine Biosynthesis